SO4ASSIM-PWY2 in an organism or community that the file does not name
Subsystem of Andres (Talon-Jost/SynCom), a genome-scale metabolic model of an organism or community that the file does not name. It holds 8 reactions and 4 genes.

- ATP + Sulfate <=> PPi + APS in the cytosol. ATP:sulfate adenylyltransferase (EC 2.7.7.4), encoded by gnl_DSMZ_unitig_0_quiver_consensus_1080951_1081856 and gnl_DSMZ_unitig_0_quiver_consensus_1082359_1084254. KEGG R00529; MetaNetX MNXR104240.
- ATP + APS => H+ + ADP + 3-phosphoadenylylsulfate in the cytosol. ATP:adenylylsulfate 3'-phosphotransferase (EC 2.7.1.25), encoded by gnl_DSMZ_unitig_0_quiver_consensus_1082359_1084254. KEGG R00509; MetaNetX MNXR95159.
- 3-phosphoadenylylsulfate + trdrd => H+ + Adenosine 3-5-bisphosphate + Sulfite + trdox in the cytosol. adenosine 3',5'-bisphosphate,sulfite:oxidized-thioredoxin oxidoreductase (3'-phosphoadenosine-5'-phosphosulfate -forming) (EC 1.8.4.8), no gene assigned. KEGG R02021; MetaNetX MNXR102376.
- 3 H+ + 3 NADPH + Sulfite => 3 H2O + 3 NADP + H2S in the cytosol. hydrogen-sulfide:NADP+ oxidoreductase (EC 1.8.2.2), encoded by gnl_DSMZ_unitig_0_quiver_consensus_996629_995235 or gnl_DSMZ_unitig_0_quiver_consensus_3959947_3959165. KEGG R00858; MetaNetX MNXR104650.
- 3-phosphoadenylylsulfate + glutaredoxin (reduced) => H+ + Adenosine 3-5-bisphosphate + Sulfite + glutaredoxin (oxidized) in the cytosol. phosphoadenylyl-sulfate reductase (glutaredoxin) (EC 1.8.4.8), no gene assigned.
- 3 H2O + 4 NADP + Selenide <=> 2 H+ + 4 NADPH + Selenite in the cytosol. Hydrogen selenide:NADP+ oxidoreductase (EC 1.8.1.2), encoded by gnl_DSMZ_unitig_0_quiver_consensus_996629_995235.
- ATP + Selenate => PPi + H+ + Adenylylselenate in the cytosol. ATP:selenate adenylyltransferase (EC 2.7.7.4), encoded by gnl_DSMZ_unitig_0_quiver_consensus_1080951_1081856 and gnl_DSMZ_unitig_0_quiver_consensus_1082359_1084254. KEGG R04929; MetaNetX MNXR109227.
- ATP + Adenylylselenate => H+ + ADP + 3'-Phosphoadenylylselenate in the cytosol. ATP:adenylylsulfate 3'-phosphotransferase (EC 2.7.1.25), encoded by gnl_DSMZ_unitig_0_quiver_consensus_1082359_1084254. KEGG R04928; MetaNetX MNXR109226.